Path2Models BMID000000141302: Arginine and proline metabolism
Organism: Corynebacterium variabile (strain DSM 44702 / JCM 12073 / NCIMB 30131)
41 reactions and 57 genes.
The model assigns no subsystems; reactions are grouped by the KEGG pathway of their KEGG reaction, so a group may be only a fragment of its pathway. Arrows are two-way because the pipeline did not curate directions.

1. 2-(Nomega-L-arginino)succinate arginine-lyase (fumarate-forming) (MNXR782_i), EC 4.3.2.1
   L-argininium(1+) + fumarate(2-) ⇌ (N(omega)-L-arginino)succinate(1-)  (intracellular)
   Genes: CVAR_1256 or MetaCyc_GHOU_1310_MONOMER

2. L-Citrulline:L-aspartate ligase (AMP-forming) (MNXR783_i), EC 6.3.4.5
   H(+) + diphosphate(3-) + AMP + (N(omega)-L-arginino)succinate(1-) ⇌ L-citrulline zwitterion + ATP + L-aspartate(1-)  (intracellular)
   Genes: CVAR_1255 or MetaCyc_GHOU_1309_MONOMER

3. Carbamoyl-phosphate:L-ornithine carbamoyltransferase (MNXR3940_i), EC 2.1.3.3
   H(+) + L-citrulline zwitterion + phosphate ⇌ L-ornithinium(1+) + carbamoyl phosphate(2-)  (intracellular)
   Genes: CVAR_1253 or MetaCyc_GHOU_1307_MONOMER

4. N2-Acetyl-L-ornithine:L-glutamate N-acetyltransferase (MNXR33559_i), EC 2.3.1.35
   L-ornithinium(1+) + N-acetyl-L-glutamate(2-) ⇌ N(2)-acetyl-L-ornithine zwitterion + L-glutamate  (intracellular)
   Genes: CVAR_1250 or MetaCyc_GHOU_1304_MONOMER

5. N2-Acetyl-L-ornithine amidohydrolase (MNXR437_i), EC 3.5.1.14, 3.5.1.16
   H2O + N(2)-acetyl-L-ornithine zwitterion ⇌ L-ornithinium(1+) + acetate  (intracellular)
   Genes: CVAR_1250 or MetaCyc_GHOU_2479_MONOMER

6. L-ornithine ammonia-lyase (cyclizing; L-proline-forming) (MNXR3985_i), EC 4.3.1.12
   L-ornithinium(1+) ⇌ L-proline + NH4(+)  (intracellular)
   Genes: CVAR_1016 or CVAR_1035 or MetaCyc_GHOU_1064_MONOMER or MetaCyc_GHOU_1083_MONOMER

7. Urea amidohydrolase (MNXR5297_i), EC 3.5.1.5
   2 H(+) + urea + H2O ⇌ CO(2) + 2 NH4(+)  (intracellular)
   Genes: CVAR_2593 or CVAR_2594 or CVAR_2596 or MetaCyc_GHOU_2673_MONOMER or MetaCyc_GHOU_2676_MONOMER or MetaCyc_GHOU_2677_MONOMER or MetaCyc_GHOU_2679_MONOMER

8. ATP:carbamate phosphotransferase (MNXR1064_i), EC 2.7.2.2
   2 H(+) + carbamoyl phosphate(2-) + ADP ⇌ CO(2) + NH4(+) + ATP  (intracellular)

9. L-Arginine:oxygen 2-oxidoreductase (decarboxylating) (MNXR5599_i), EC 1.13.12.1
   dioxygen + L-argininium(1+) ⇌ CO(2) + H2O + 4-guanidiniumylbutanamide(1+)  (intracellular)

10. 4-Guanidinobutanamide amidohydrolase (MNXR55041_i), EC 3.5.1.4
   H2O + 4-guanidiniumylbutanamide(1+) ⇌ 4-guanidinobutanoic acid zwitterion + NH4(+)  (intracellular)
   Genes: CVAR_1317 or MetaCyc_GHOU_1375_MONOMER

11. 4-Guanidinobutanoate amidinohydrolase (MNXR2848_i), EC 3.5.3.7
   urea + 4-aminobutanoate ⇌ 4-guanidinobutanoic acid zwitterion + H2O  (intracellular)

12. L-Glutamate:NADP+ oxidoreductase (deaminating) (MNXR33333_i), EC 1.4.1.13, 1.4.1.2, 1.4.1.3, 1.4.1.4
   H2O + NADP(+) + L-glutamate ⇌ H(+) + NH4(+) + 2-oxoglutarate + NADPH  (intracellular)
   Genes: CVAR_1718 or CVAR_1493 or CVAR_2899 or CVAR_2900 or MetaCyc_GHOU_1783_MONOMER

13. L-glutamate:NAD+ oxidoreductase (deaminating) (MNXR32818_i), EC 1.4.1.2, 1.4.1.3, 1.4.1.4
   H2O + NAD(+) + L-glutamate ⇌ H(+) + NADH(2-) + NH4(+) + 2-oxoglutarate  (intracellular)
   Genes: CVAR_1718 or CVAR_1493 or CVAR_2899 or CVAR_2900

14. N2-Acetyl-L-ornithine:2-oxoglutarate aminotransferase (MNXR30610_i), EC 2.6.1.11
   2-oxoglutarate + N(2)-acetyl-L-ornithine zwitterion ⇌ 2-acetamido-5-oxopentanoate + L-glutamate  (intracellular)
   Genes: MetaCyc_GHOU_1306_MONOMER

15. N-acetyl-L-glutamate-5-semialdehyde:NADP+ 5-oxidoreductase (phosphrylating) (MNXR571_i), EC 1.2.1.38
   H(+) + N-acetyl-L-gamma-glutamyl phosphate(3-) + NADPH ⇌ 2-acetamido-5-oxopentanoate + NADP(+) + phosphate  (intracellular)
   Genes: CVAR_1249 or MetaCyc_GHOU_1303_MONOMER

16. (S)-1-pyrroline-5-carboxylate:NADP+ oxidoreductase (MNXR32829_i), EC 1.5.1.12
   2 H2O + (S)-1-pyrroline-5-carboxylate + NADP(+) ⇌ H(+) + NADPH + L-glutamate  (intracellular)
   Genes: CVAR_0183

17. L-Glutamate:ammonia ligase (ADP-forming) (MNXR32767_i), EC 6.3.1.2
   H(+) + L-glutamine zwitterion + ADP + phosphate ⇌ NH4(+) + ATP + L-glutamate  (intracellular)
   Genes: CVAR_1097 or CVAR_1118 or CVAR_1223 or MetaCyc_GHOU_1148_MONOMER or MetaCyc_GHOU_1171_MONOMER

18. L-Glutamine amidohydrolase (MNXR32746_i), EC 1.4.1.13, 1.4.7.1, 3.5.1.2, 3.5.1.38, 4.3.3.6, 6.3.5.4, 6.3.5.5
   H2O + L-glutamine zwitterion ⇌ NH4(+) + L-glutamate  (intracellular)
   Genes: CVAR_1223 or CVAR_1097 or CVAR_1118 or MetaCyc_GHOU_1181_MONOMER or MetaCyc_GHOU_1276_MONOMER or MetaCyc_GHOU_1563_MONOMER or MetaCyc_GHOU_1564_MONOMER

19. (S)-1-pyrroline-5-carboxylate:NAD+ oxidoreductase (MNXR32068_i), EC 1.5.1.-, 1.5.1.12
   2 H2O + (S)-1-pyrroline-5-carboxylate + NAD(+) ⇌ H(+) + NADH(2-) + L-glutamate  (intracellular)
   Genes: CVAR_0183 or MetaCyc_GHOU_193_MONOMER

20. acetyl-CoA:L-glutamate N-acetyltransferase (MNXR30582_i), EC 2.1.4.1, 2.3.1.1
   H(+) + CoA + N-acetyl-L-glutamate(2-) ⇌ acetyl-CoA(4-) + L-glutamate  (intracellular)
   Genes: CVAR_1250 or MetaCyc_GHOU_1304_MONOMER

21. L-Glutamate 5-semialdehyde:NAD+ oxidoreductase (MNXR32297_i), EC 1.5.1.12
   H2O + L-glutamic 5-semialdehyde zwitterion + NAD(+) ⇌ 2 H(+) + NADH(2-) + L-glutamate  (intracellular)
   Genes: CVAR_0183

22. ATP:L-glutamate 5-phosphotransferase (MNXR32778_i), EC 2.7.2.11
   ATP + L-glutamate ⇌ L-gamma-glutamyl phosphate(2-) + ADP  (intracellular)
   Genes: CVAR_0925 or MetaCyc_GHOU_966_MONOMER

23. L-glutamate-5-semialdehyde:NADP+ 5-oxidoreductase (phosphorylating) (MNXR2454_i), EC 1.2.1.41
   H(+) + L-gamma-glutamyl phosphate(2-) + NADPH ⇌ L-glutamic 5-semialdehyde zwitterion + NADP(+) + phosphate  (intracellular)
   Genes: CVAR_0926 or MetaCyc_GHOU_967_MONOMER

24. R03314 (MNXR2453_i)
   H(+) + H2O + (S)-1-pyrroline-5-carboxylate ⇌ L-glutamic 5-semialdehyde zwitterion  (intracellular)

25. L-Proline:NADP+ 5-oxidoreductase (MNXR55820_i), EC 1.5.1.2
   2 H(+) + (S)-1-pyrroline-5-carboxylate + NADPH ⇌ L-proline + NADP(+)  (intracellular)
   Genes: CVAR_0280 or CVAR_2743 or CVAR_0183 or MetaCyc_GHOU_2824_MONOMER

26. trans-4-Hydroxy-L-proline:NADP+ 5-oxidoreductase (MNXR3012_i), EC 1.5.1.12, 1.5.1.2
   H(+) + H(+) + NADPH + 1-pyrroline-3-hydroxy-5-carboxylate ⇌ NADP(+) + trans-4-hydroxy-L-proline zwitterion  (intracellular)
   Genes: CVAR_0280 or CVAR_2743

27. trans-4-Hydroxy-L-proline:NAD+ 5-oxidoreductase (MNXR3011_i), EC 1.5.1.12, 1.5.1.2
   H(+) + H(+) + NADH(2-) + 1-pyrroline-3-hydroxy-5-carboxylate ⇌ NAD(+) + trans-4-hydroxy-L-proline zwitterion  (intracellular)
   Genes: CVAR_0280 or CVAR_2743

28. trans-4-Hydroxy-L-proline:(acceptor) oxidoreductase (MNXR59472_i), EC 1.5.-.-, 1.5.1.12, 1.5.99.8
   H(+) + FADH2 + 1-pyrroline-3-hydroxy-5-carboxylate ⇌ trans-4-hydroxy-L-proline zwitterion + FAD  (intracellular)
   Genes: CVAR_0280 or CVAR_2743

29. L-Proline:NAD+ 5-oxidoreductase (MNXR4062_i), EC 1.5.1.2, 1.5.99.8
   H(+) + H(+) + NADH(2-) + (S)-1-pyrroline-5-carboxylate ⇌ L-proline + NAD(+)  (intracellular)
   Genes: CVAR_0280 or CVAR_2743 or CVAR_0183

30. L-1-Pyrroline-3-hydroxy-5-carboxylate:NAD+ oxidoreductase (MNXR26532_i), EC 1.5.1.-, 1.5.1.12
   2 H2O + NAD(+) + 1-pyrroline-3-hydroxy-5-carboxylate ⇌ H(+) + NADH(2-) + 4-hydroxy-L-glutamate(1-)  (intracellular)
   Genes: CVAR_0183

31. L-1-Pyrroline-3-hydroxy-5-carboxylate:NADP+ oxidoreductase (MNXR26535_i), EC 1.5.1.12
   2 H2O + NADP(+) + 1-pyrroline-3-hydroxy-5-carboxylate ⇌ H(+) + 4-hydroxy-L-glutamate(1-) + NADPH  (intracellular)
   Genes: CVAR_0183

32. L-erythro-4-Hydroxyglutamate:NAD+ oxidoreductase (MNXR54919_i), EC 1.5.1.12, 1.5.99.8
   H2O + L-4-hydroxyglutamate semialdehyde + NAD(+) ⇌ 2 H(+) + NADH(2-) + 4-hydroxy-L-glutamate(1-)  (intracellular)
   Genes: CVAR_0183

33. N4-Acetylaminobutanal:NAD+ oxidoreductase (MNXR3689_i), EC 1.2.1.3
   2 H(+) + NADH(2-) + 4-acetamidobutanoate ⇌ 4-acetamidobutanal + H2O + NAD(+)  (intracellular)
   Genes: MetaCyc_GHOU_125_MONOMER

34. 4-aminobutanal:NAD+ 1-oxidoreductase (MNXR337_i), EC 1.2.1.-, 1.2.1.19, 1.2.1.3
   H2O + 4-ammoniobutanal + NAD(+) ⇌ 2 H(+) + NADH(2-) + 4-aminobutanoate  (intracellular)
   Genes: MetaCyc_GHOU_1593_MONOMER

35. L-proline:(acceptor) oxidoreductase (MNXR56693_i), EC 1.5.99.8
   H(+) + AH2 + (S)-1-pyrroline-5-carboxylate ⇌ L-proline + an oxidized electron acceptor  (intracellular)
   Genes: CVAR_0183 or CVAR_0280 or CVAR_2743 or MetaCyc_GHOU_193_MONOMER

36. R00135 (MNXR59113_i), EC 3.4.11.5
   H2O + a peptide ⇌ L-proline + a peptide  (intracellular)
   Genes: CVAR_1950

37. Creatinine iminohydrolase (MNXR5481_i), EC 3.5.4.1, 3.5.4.21
   H(+) + creatinine + H2O ⇌ NH4(+) + N-methylhydantoin  (intracellular)
   Genes: CVAR_2648

38. Putrescine:oxygen oxidoreductase (deaminating) (MNXR4517_i), EC 1.4.3.10, 1.4.3.22, 1.4.3.6
   NH4(+) + hydrogen peroxide + 4-ammoniobutanal ⇌ putrescine + H2O + dioxygen  (intracellular)
   Genes: MetaCyc_GHOU_3044_MONOMER

39. ATP:N-acetyl-L-glutamate 5-phosphotransferase (MNXR382_i), EC 2.7.2.8
   ATP + N-acetyl-L-glutamate(2-) ⇌ N-acetyl-L-gamma-glutamyl phosphate(3-) + ADP  (intracellular)
   Genes: CVAR_1251 or MetaCyc_GHOU_1305_MONOMER

40. Creatinine amidohydrolase (MNXR6028_i), EC 3.5.2.10
   creatinine + H2O ⇌ creatine zwitterion  (intracellular)
   Genes: CVAR_2653 or MetaCyc_GHOU_2735_MONOMER

41. Creatine amidinohydrolase (MNXR7024_i), EC 3.5.3.3
   H2O + creatine zwitterion ⇌ urea + sarcosine  (intracellular)